Betaproteobacteria_bacterium (AuReMe/HoloInteract): pentose phosphate pathway (non-oxidative branch)
Organism: Betaproteobacteria bacterium
5 reactions and 7 genes.

reaction | equation | compartment | EC | gene rule | PMID
transketolase | D-sedoheptulose 7-phosphate + D-glyceraldehyde 3-phosphate <=> D-ribose 5-phosphate + D-xylulose 5-phosphate | cytosol | - | (IPN24_06125) or (IPN24_06120) or (IPN24_08925) or (IPN24_08795) | -
ribose-5-phosphate isomerase RpiA | D-ribose 5-phosphate <=> D-ribulose 5-phosphate | cytosol | - | IPN24_06835 | -
ribulose-phosphate 3-epimerase | D-ribulose 5-phosphate <=> D-xylulose 5-phosphate | cytosol | - | IPN24_19080 | -
transketolase | D-erythrose 4-phosphate + D-xylulose 5-phosphate <=> β-D-fructofuranose 6-phosphate + D-glyceraldehyde 3-phosphate | cytosol | - | (IPN24_06125) or (IPN24_06120) or (IPN24_08925) or (IPN24_08795) | -
transaldolase | D-sedoheptulose 7-phosphate + D-glyceraldehyde 3-phosphate <=> β-D-fructofuranose 6-phosphate + D-erythrose 4-phosphate | cytosol | - | IPN24_10285 | -